One subsystem of BV (cumbof/muODE), a genome-scale metabolic model of an organism or community that the file does not name: 3 reactions and 4 genes.

1. L-histidine ammonia-lyase (urocanate-forming), EC 4.3.1.3
   L-Histidine -> NH3 + Urocanate  (cytosol)
   Genes: CP000139_1_1021 or CP000139_1_349 or CP000139_1_351

2. 4,5-Dihydro-4-oxo-5-imidazolepropanoate hydro-lyase, EC 4.2.1.49
   H2O + Urocanate -> H+ + 4-Imidazolone-5-propanoate  (cytosol)
   Genes: CP000139_1_345

3. 4-imidazolone-5-propanoate amidohydrolase, EC 3.5.2.7
   H+ + H2O + 4-Imidazolone-5-propanoate -> N-Formimino-L-glutamate  (cytosol)
   Genes: CP000139_1_349

Subsystem: L-histidine degradation I